Model Exported from COBRA Toolbox (emilpaulitz/PCM): MetaCyc:pyrimidine salvage pathway
Organism: an organism or community that the file does not name
4 reactions and 3 genes.

reaction | equation | compartment | EC | gene rule | PMID
R00968_EXP_1: GTP:uridine 5'-phosphotransferase | Uridine + Guanosine triphosphate + 4.70573 prot_Q9LK34 → H+, proton + Uridine 5-phosphate + Guanosine diphosphate | chloroplast | 2.7.1.48 | At3g27190 | -
R00966: UMP:diphosphate phospho-alpha-D-ribosyltransferase | Diphosphate, Pyrophosphate + Uridine 5-phosphate + 1.46607 prot_Q9M336 → 5-Phosphoribosyl 1-pyrophosphate + Uracil | chloroplast | 2.4.2.9 | At3g53900 | -
R00966_REV: UMP:diphosphate phospho-alpha-D-ribosyltransferase (reversible) | 5-Phosphoribosyl 1-pyrophosphate + Uracil + 1.46607 prot_Q9M336 → Diphosphate, Pyrophosphate + Uridine 5-phosphate | chloroplast | 2.4.2.9 | At3g53900 | -
R00968_EXP_2: GTP:uridine 5'-phosphotransferase | Uridine + Guanosine triphosphate + 4.72483 prot_Q9FKS0 → H+, proton + Uridine 5-phosphate + Guanosine diphosphate | chloroplast | 2.7.1.48 | At5g40870 | -